Pathway: Metabolic pathways - Staphylococcus aureus subsp. aureus ST228/16035 (MRSA) (part 5 of 6)
KEGG pathway sauq01100
Organism: Staphylococcus aureus subsp. aureus ST228/16035 (MRSA) (Prokaryotes > Bacteria > Bacilli > Staphylococcus)
Derived from the reference map by orthology, which does not show that the pathway is active here.
Only part of this genome's gene assignments is listed here.

Further reactions
- Xanthine <=> Xanthosine 5'-phosphate. Xanthosine 5'-phosphate + Diphosphate <=> Xanthine + 5-Phospho-alpha-D-ribose 1-diphosphate (R02142, EC 2.4.2.22, 2.4.2.8). Catalysed by hypoxanthine phosphoribosyltransferase: hpt; xanthine phosphoribosyltransferase: xprT.
- Xanthosine <=> Xanthine. Xanthosine + Orthophosphate <=> Xanthine + alpha-D-Ribose 1-phosphate (R02297, EC 2.4.2.1). Catalysed by purine-nucleoside phosphorylase: SAI4T8_1000910, deoD.
- dGTP <=> dGMP. dGTP + H2O <=> dGMP + Diphosphate (R01855, EC 3.6.1.-). Catalysed by XTP/dITP diphosphohydrolase: SAI4T8_1008200.
- Deoxyguanosine <=> dGMP. ATP + Deoxyguanosine <=> ADP + dGMP (R01967, EC 2.7.1.113). Catalysed by deoxyguanosine kinase: SAI4T8_1004280.
- Deoxyguanosine <=> Guanine. Deoxyguanosine + Orthophosphate <=> Guanine + 2-Deoxy-D-ribose 1-phosphate (R01969, EC 2.4.2.1). Catalysed by purine-nucleoside phosphorylase: SAI4T8_1000910, deoD.
- GTP <=> dGTP. GTP + Formate <=> dGTP + CO2 + H2O (R11633, EC 1.1.98.6). Catalysed by ribonucleoside-triphosphate reductase (formate): nrdD (SAI4T8_1019560).
- Dihydrofolate <=> Folate. Dihydrofolate + NAD+ <=> Folate + NADH + H+ (R02235, EC 1.5.1.3). Catalysed by dihydrofolate reductase: SAI4T8_1010310.
- Folate <=> Tetrahydrofolate. Tetrahydrofolate + 2 NAD+ <=> Folate + 2 NADH + 2 H+ (R00937, EC 1.5.1.3). Catalysed by dihydrofolate reductase: SAI4T8_1010310.
- Folinic acid <=> 5,10-Methenyltetrahydrofolate. ATP + Folinic acid + H+ <=> ADP + Orthophosphate + 5,10-Methenyltetrahydrofolate (R02301, EC 6.3.3.2). Catalysed by 5-formyltetrahydrofolate cyclo-ligase: SAI4T8_1011250.
- Tetrahydrofolate <=> 10-Formyltetrahydrofolate. L-Methionyl-tRNA + 10-Formyltetrahydrofolate <=> Tetrahydrofolate + N-Formylmethionyl-tRNA (R03940, EC 2.1.2.9). Catalysed by methionyl-tRNA formyltransferase: fmt (SAI4T8_1008650).
- Tetrahydrofolate <=> 5,10-Methenyltetrahydrofolate. 5'-Phosphoribosylglycinamide + 5,10-Methenyltetrahydrofolate + H2O <=> 5'-Phosphoribosyl-N-formylglycinamide + Tetrahydrofolate (R04326, EC 2.1.2.2). Catalysed by phosphoribosylglycinamide formyltransferase 1: purN.
- Folate <=> Tetrahydrofolate. Tetrahydrofolate + 2 NADP+ <=> Folate + 2 NADPH + 2 H+ (R00940, EC 1.5.1.3). Catalysed by dihydrofolate reductase: SAI4T8_1010310.
- Dihydrofolate <=> Folate. Dihydrofolate + NADP+ <=> Folate + NADPH + H+ (R02236, EC 1.5.1.3). Catalysed by dihydrofolate reductase: SAI4T8_1010310.
- P1,P4-Bis(5'-adenosyl)tetraphosphate <=> ADP. P1,P4-Bis(5'-adenosyl)tetraphosphate + H2O <=> 2 ADP (R00125, EC 3.6.1.41). Catalysed by bis(5'-nucleosyl)-tetraphosphatase (symmetrical): SAI4T8_1011590.
- Adenosine <=> Adenine. Adenosine + Orthophosphate <=> Adenine + alpha-D-Ribose 1-phosphate (R01561, EC 2.4.2.1). Catalysed by purine-nucleoside phosphorylase: SAI4T8_1000910, deoD; purine-nucleoside/S-methyl-5'-thioadenosine phosphorylase / adenosine deaminase: SAI4T8_1008430.
- AMP <=> Adenine. AMP + Diphosphate <=> Adenine + 5-Phospho-alpha-D-ribose 1-diphosphate (R00190, EC 2.4.2.7). Catalysed by adenine phosphoribosyltransferase: apt (SAI4T8_1011880).
- dATP <=> dADP. dATP + Pyruvate <=> dADP + Phosphoenolpyruvate (R01138, EC 2.7.1.40). Catalysed by pyruvate kinase: pykA.
- dADP <=> dAMP. ATP + dAMP <=> ADP + dADP (R01547, EC 2.7.4.3). Catalysed by adenylate kinase: adk.
- Deoxyadenosine <=> Adenine. Deoxyadenosine + Orthophosphate <=> Adenine + 2-Deoxy-D-ribose 1-phosphate (R02557, EC 2.4.2.1). Catalysed by purine-nucleoside phosphorylase: SAI4T8_1000910, deoD.
- dAMP <=> Deoxyadenosine. ATP + Deoxyadenosine <=> ADP + dAMP (R02089, EC 2.7.1.76). Catalysed by deoxyadenosine/deoxycytidine kinase: SAI4T8_1004270.
- ATP <=> dATP. ATP + Formate <=> dATP + CO2 + H2O (R11634, EC 1.1.98.6). Catalysed by ribonucleoside-triphosphate reductase (formate): nrdD.
- Methanesulfonic acid <=> Sulfite. Methanesulfonic acid + Reduced FMN + Oxygen <=> FMN + Sulfite + H2O + Formaldehyde (R10206, EC 1.14.14.34, 1.14.14.5). Catalysed by FMN reductase: SAI4T8_1002600.
- 1-(5'-Phosphoribosyl)-5-amino-4-imidazolecarboxamide <=> 5-Amino-4-imidazolecarboxyamide. 1-(5'-Phosphoribosyl)-5-amino-4-imidazolecarboxamide + Diphosphate <=> 5-Amino-4-imidazolecarboxyamide + 5-Phospho-alpha-D-ribose 1-diphosphate (R04378, EC 2.4.2.7). Catalysed by adenine phosphoribosyltransferase: apt.
- Hypoxanthine <=> Deoxyinosine. Deoxyinosine + Orthophosphate <=> Hypoxanthine + 2-Deoxy-D-ribose 1-phosphate (R02748, EC 2.4.2.1). Catalysed by purine-nucleoside phosphorylase: SAI4T8_1000910, deoD.
- IMP <=> Hypoxanthine. IMP + Diphosphate <=> Hypoxanthine + 5-Phospho-alpha-D-ribose 1-diphosphate (R01132, EC 2.4.2.8). Catalysed by hypoxanthine phosphoribosyltransferase: hpt.
- IMP <=> GMP. IMP + Ammonia + NADP+ <=> GMP + NADPH + H+ (R01134, EC 1.7.1.7). Catalysed by GMP reductase: guaC (SAI4T8_1009600).
- Dimethylallyl diphosphate <=> tRNA containing 6-isopentenyladenosine. Dimethylallyl diphosphate + tRNA adenine <=> Diphosphate + tRNA containing 6-isopentenyladenosine (R01122, EC 2.5.1.75). Catalysed by tRNA dimethylallyltransferase: miaA (SAI4T8_1009380).
- 3-Methyl-2-oxobutanoic acid <=> [Dihydrolipoyllysine-residue (2-methylpropanoyl)transferase] S-(2-methylpropanoyl)dihydrolipoyllysine. 3-Methyl-2-oxobutanoic acid + Enzyme N6-(lipoyl)lysine <=> [Dihydrolipoyllysine-residue (2-methylpropanoyl)transferase] S-(2-methylpropanoyl)dihydrolipoyllysine + CO2 (R01701, EC 1.2.4.4). Catalysed by 2-oxoisovalerate dehydrogenase E1 component subunit alpha: bfmBAA; 2-oxoisovalerate dehydrogenase E1 component subunit beta: bfmBAB.
- 2-Oxobutanoate <=> Propanoyl-CoA. 2-Oxobutanoate + CoA <=> Propanoyl-CoA + Formate (R06987, EC 2.3.1.54). Catalysed by formate C-acetyltransferase: pflB.
- 2-Oxobutanoate <=> 2-(alpha-Hydroxypropyl)thiamine diphosphate. 2-Oxobutanoate + Thiamin diphosphate <=> 2-(alpha-Hydroxypropyl)thiamine diphosphate + CO2 (R10996, EC 1.2.4.4). Catalysed by 2-oxoisovalerate dehydrogenase E1 component subunit alpha: bfmBAA; 2-oxoisovalerate dehydrogenase E1 component subunit beta: bfmBAB.
- 2-(alpha-Hydroxypropyl)thiamine diphosphate <=> Enzyme N6-(S-propyldihydrolipoyl)lysine. 2-(alpha-Hydroxypropyl)thiamine diphosphate + Enzyme N6-(lipoyl)lysine <=> Enzyme N6-(S-propyldihydrolipoyl)lysine + Thiamin diphosphate (R10997, EC 1.2.4.4). Catalysed by 2-oxoisovalerate dehydrogenase E1 component subunit alpha: bfmBAA; 2-oxoisovalerate dehydrogenase E1 component subunit beta: bfmBAB.
- (S)-3-Methyl-2-oxopentanoic acid <=> [Dihydrolipoyllysine-residue (2-methylpropanoyl)transferase] S-(2-methylbutanoyl)dihydrolipoyllysine. (S)-3-Methyl-2-oxopentanoic acid + Enzyme N6-(lipoyl)lysine <=> [Dihydrolipoyllysine-residue (2-methylpropanoyl)transferase] S-(2-methylbutanoyl)dihydrolipoyllysine + CO2 (R04225, EC 1.2.4.4). Catalysed by 2-oxoisovalerate dehydrogenase E1 component subunit alpha: bfmBAA; 2-oxoisovalerate dehydrogenase E1 component subunit beta: bfmBAB.
- (S)-2-Methylbutanoyl-CoA <=> [Dihydrolipoyllysine-residue (2-methylpropanoyl)transferase] S-(2-methylbutanoyl)dihydrolipoyllysine. (S)-2-Methylbutanoyl-CoA + Enzyme N6-(dihydrolipoyl)lysine <=> CoA + [Dihydrolipoyllysine-residue (2-methylpropanoyl)transferase] S-(2-methylbutanoyl)dihydrolipoyllysine (R03174, EC 2.3.1.168). Catalysed by 2-oxoisovalerate dehydrogenase E2 component (dihydrolipoyl transacylase): bmfBB.
- D-Fructose <=> D-Fructose 6-phosphate. ATP + D-Fructose <=> ADP + D-Fructose 6-phosphate (R00760, EC 2.7.1.4). Catalysed by fructokinase: SAI4T8_1014980.
- D-Fructose 1-phosphate <=> Glycerone phosphate. D-Fructose 1-phosphate <=> Glycerone phosphate + D-Glyceraldehyde (R02568, EC 4.1.2.13). Catalysed by fructose-bisphosphate aldolase, class I: fda; fructose-bisphosphate aldolase, class II: SAI4T8_1015660.
- D-Fructose 1-phosphate <=> D-Fructose 1,6-bisphosphate. ATP + D-Fructose 1-phosphate <=> ADP + D-Fructose 1,6-bisphosphate (R13203, EC 2.7.1.56). Catalysed by 1-phosphofructokinase: fruB (SAI4T8_1005390).
- D-Mannose <=> D-Mannose 6-phosphate. Protein N(pi)-phospho-L-histidine + D-Mannose <=> Protein histidine + D-Mannose 6-phosphate (R02630, EC 2.7.1.191). Catalysed by mannose PTS system EIIBCA component: SAI4T8_1019790.
- D-Fructose <=> D-Fructose 1-phosphate. Protein N(pi)-phospho-L-histidine + D-Fructose <=> Protein histidine + D-Fructose 1-phosphate (R03232, EC 2.7.1.202). Catalysed by fructose PTS system EIIBC or EIIC component: fruA (SAI4T8_1005400).
- alpha-D-Glucose <=> beta-D-Glucose (R01602, EC 5.1.3.3). Catalysed by aldose 1-epimerase: SAI4T8_1017320.
- beta-D-Glucose <=> beta-D-Glucose 6-phosphate. ATP + beta-D-Glucose <=> ADP + beta-D-Glucose 6-phosphate (R01600, EC 2.7.1.2). Catalysed by glucokinase: glcK.
- alpha-D-Glucose 6-phosphate <=> alpha-D-Glucose. Protein N(pi)-phospho-L-histidine + D-Glucose <=> Protein histidine + alpha-D-Glucose 6-phosphate (R02738, EC 2.7.1.199). Catalysed by sugar PTS system EIIA component: SAI4T8_1010280; maltose/glucose PTS system EIICB component: SAI4T8_1001850; glucose PTS system EIICBA or EIICB component: ptsG (SAI4T8_1001390), glcB (SAI4T8_1018910).
- Uracil <=> Pseudouridine 5'-phosphate. Uracil + D-Ribose 5-phosphate <=> Pseudouridine 5'-phosphate + H2O (R01055, EC 4.2.1.70). Catalysed by pseudouridylate synthase: psuG (SAI4T8_1002380).
- Cytidine <=> Cytosine. Cytidine + Orthophosphate <=> Cytosine + alpha-D-Ribose 1-phosphate (R02296, EC 2.4.2.2). Catalysed by pyrimidine-nucleoside phosphorylase: pdp.
- CMP <=> Cytidine. ATP + Cytidine <=> ADP + CMP (R00513, EC 2.7.1.48). Catalysed by uridine kinase: udk (SAI4T8_1011720).
- CMP <=> Cytidine. UTP + Cytidine <=> UDP + CMP (R00516). Catalysed by uridine kinase: udk.
- CMP <=> Cytidine. GTP + Cytidine <=> GDP + CMP (R00517, EC 2.7.1.48). Catalysed by uridine kinase: udk.
- CMP <=> Cytidine. dATP + Cytidine <=> dADP + CMP (R01548). Catalysed by uridine kinase: udk.
- CMP <=> Cytidine. dGTP + Cytidine <=> dGDP + CMP (R02091). Catalysed by uridine kinase: udk.
- CMP <=> Cytidine. dCTP + Cytidine <=> dCDP + CMP (R02371). Catalysed by uridine kinase: udk.
- CMP <=> Cytidine. dUTP + Cytidine <=> dUDP + CMP (R02372). Catalysed by uridine kinase: udk.
- CDP <=> CMP. ATP + CMP <=> ADP + CDP (R00512, EC 2.7.4.25). Catalysed by CMP/dCMP kinase: cmk (SAI4T8_1010690).
- dUDP <=> dUMP. ATP + dUMP <=> ADP + dUDP (R02098, EC 2.7.4.9). Catalysed by dTMP kinase: tmk.
- dUMP <=> dCMP. dCMP + H2O <=> dUMP + Ammonia (R01663, EC 3.5.4.12). Catalysed by dCMP deaminase: comEB (SAI4T8_1011560).
- dUTP <=> UTP. UTP + Formate <=> dUTP + CO2 + H2O (R11635, EC 1.1.98.6). Catalysed by ribonucleoside-triphosphate reductase (formate): nrdD.
- CTP <=> dCTP. CTP + Formate <=> dCTP + CO2 + H2O (R11636, EC 1.1.98.6). Catalysed by ribonucleoside-triphosphate reductase (formate): nrdD.
- D-Lysine <=> 6-Amino-2-oxohexanoate. D-Lysine + 2-Oxo acid <=> 6-Amino-2-oxohexanoate + D-Amino acid (R02851, EC 2.6.1.21). Catalysed by D-alanine transaminase: SAI4T8_1012860.
- L-Serine <=> Dehydroalanine. L-Serine <=> Dehydroalanine + H2O (R00590, EC 4.3.1.17). Catalysed by L-serine dehydratase: SAI4T8_1018860, SAI4T8_1018870.
- L-Serine <=> 5,10-Methylenetetrahydromethanopterin. L-Serine + 5,6,7,8-Tetrahydromethanopterin <=> 5,10-Methylenetetrahydromethanopterin + Glycine + H2O (R09099, EC 2.1.2.1). Catalysed by glycine hydroxymethyltransferase: glyA.
- Uroporphyrinogen I <=> Coproporphyrinogen I. Uroporphyrinogen I <=> Coproporphyrinogen I + 4 CO2 (R04972, EC 4.1.1.37). Catalysed by uroporphyrinogen decarboxylase: hemE.
- Heme <=> Heme O. Heme + H2O + trans,trans-Farnesyl diphosphate <=> Heme O + Diphosphate (R07411, EC 2.5.1.141). Catalysed by heme o synthase: ctaB (SAI4T8_1007940).
- Heme O <=> Heme A. Heme O + H2O + 2 Acceptor <=> Heme A + 2 Reduced acceptor (R07412, EC 1.17.99.9). Catalysed by heme a synthase: ctaA (SAI4T8_1007930).
- Hydroxyproline <=> L-1-Pyrroline-3-hydroxy-5-carboxylate. Hydroxyproline + NAD+ <=> L-1-Pyrroline-3-hydroxy-5-carboxylate + NADH + H+ (R03291, EC 1.5.1.2). Catalysed by pyrroline-5-carboxylate reductase: SAI4T8_1010920.
- Hydroxyproline <=> L-1-Pyrroline-3-hydroxy-5-carboxylate. Hydroxyproline + NADP+ <=> L-1-Pyrroline-3-hydroxy-5-carboxylate + NADPH + H+ (R03293, EC 1.5.1.2). Catalysed by pyrroline-5-carboxylate reductase: SAI4T8_1010920.
- alpha-D-Ribose 1-phosphate <=> D-Ribose 5-phosphate (R01057, EC 5.4.2.2, 5.4.2.7). Catalysed by phosphoglucomutase: SAI4T8_1018560; phosphopentomutase: drm (SAI4T8_1000940).
- UMP <=> Uracil. UMP + Diphosphate <=> Uracil + 5-Phospho-alpha-D-ribose 1-diphosphate (R00966, EC 2.4.2.9). Catalysed by uracil phosphoribosyltransferase: upp (SAI4T8_1015560); pyrimidine operon attenuation protein / uracil phosphoribosyltransferase: pyrR (SAI4T8_1008510).
- UMP <=> Uridine. UTP + Uridine <=> UDP + UMP (R00967). Catalysed by uridine kinase: udk.
- UMP <=> Uridine. GTP + Uridine <=> GDP + UMP (R00968, EC 2.7.1.48). Catalysed by uridine kinase: udk.
- UMP <=> Uridine. ITP + Uridine <=> IDP + UMP (R00970). Catalysed by uridine kinase: udk.
- UMP <=> Uridine. dGTP + Uridine <=> dGDP + UMP (R01880). Catalysed by uridine kinase: udk.
- UMP <=> Uridine. dTTP + Uridine <=> dTDP + UMP (R02097). Catalysed by uridine kinase: udk.
- UMP <=> Uridine. dCTP + Uridine <=> dCDP + UMP (R02327). Catalysed by uridine kinase: udk.
- UMP <=> Uridine. dUTP + Uridine <=> dUDP + UMP (R02332). Catalysed by uridine kinase: udk.
- Thiamin diphosphate <=> Thiamin monophosphate. Thiamin diphosphate + H2O <=> Thiamin monophosphate + Orthophosphate (R00615, EC 3.6.1.-). Catalysed by ribosome biogenesis GTPase / thiamine phosphate phosphatase: SAI4T8_1008700.
- Thiamin diphosphate <=> Thiamin triphosphate. Thiamin diphosphate + ADP <=> Thiamin triphosphate + AMP (R11319, EC 2.7.4.3). Catalysed by adenylate kinase: adk.
- 1-Phosphatidyl-D-myo-inositol <=> Inositol 1-phosphate. 1-Phosphatidyl-D-myo-inositol + H2O <=> Inositol 1-phosphate + 1,2-Diacyl-sn-glycerol (R03332, EC 4.6.1.13). Catalysed by 1-phosphatidylinositol phosphodiesterase: plc (SAI4T8_1000520).
- Inositol 1-phosphate <=> myo-Inositol. Inositol 1-phosphate + H2O <=> myo-Inositol + Orthophosphate (R01185, EC 3.1.3.25). Catalysed by myo-inositol-1(or 4)-monophosphatase: SAI4T8_1007880, SAI4T8_1017070.
- Links Menaquinol and Menaquinone. 2 Menaquinol + Oxygen + n H+ <=> 2 Menaquinone + 2 H2O + n H+ (R09492, EC 7.1.1.5). Catalysed by cytochrome aa3-600 menaquinol oxidase subunit II: SAI4T8_1007510; cytochrome aa3-600 menaquinol oxidase subunit I: qoxB (SAI4T8_1007500); cytochrome aa3-600 menaquinol oxidase subunit III: qoxC (SAI4T8_1007490).
- 2-Polyprenyl-6-methoxy-1,4-benzoquinone <=> 2-Polyprenyl-3-methyl-6-methoxy-1,4-benzoquinone. 2-Polyprenyl-6-methoxy-1,4-benzoquinone + S-Adenosyl-L-methionine <=> 2-Polyprenyl-3-methyl-6-methoxy-1,4-benzoquinone + S-Adenosyl-L-homocysteine (R08774). Catalysed by demethylmenaquinone methyltransferase / 2-methoxy-6-polyprenyl-1,4-benzoquinol methylase: ubiE.
- Links Ubiquinol and Ubiquinone. 2 Ubiquinol + Oxygen + 4 H+ <=> 2 Ubiquinone + 2 H2O + 4 H+ (R11325, EC 7.1.1.7). Catalysed by cytochrome bd ubiquinol oxidase subunit I: SAI4T8_1007700; cytochrome bd ubiquinol oxidase subunit II: SAI4T8_1007710.
- L-Homocysteine <=> Hydrogen sulfide. L-Homocysteine + H2O <=> Hydrogen sulfide + Ammonia + 2-Oxobutanoate (R01283, EC 4.4.1.2). Catalysed by cystathionine gamma-lyase / homocysteine desulfhydrase: yrhB.
- UDP-N-acetylmuramoyl-L-alanyl-gamma-D-glutamyl-meso-2,6-diaminopimelate <=> UDP-N-acetylmuramoyl-L-alanyl-D-glutamyl-6-carboxy-L-lysyl-D-alanyl-D-alanine. ATP + UDP-N-acetylmuramoyl-L-alanyl-gamma-D-glutamyl-meso-2,6-diaminopimelate + D-Alanyl-D-alanine <=> ADP + Orthophosphate + UDP-N-acetylmuramoyl-L-alanyl-D-glutamyl-6-carboxy-L-lysyl-D-alanyl-D-alanine (R04617, EC 6.3.2.10). Catalysed by UDP-N-acetylmuramoyl-tripeptide--D-alanyl-D-alanine ligase: SAI4T8_1000420, murF (SAI4T8_1015360).
- UDP-N-acetylmuramoyl-L-alanyl-D-glutamyl-6-carboxy-L-lysyl-D-alanyl-D-alanine <=> Undecaprenyl-diphospho-N-acetylmuramoyl-L-alanyl-D-glutamyl-meso-2,6-diaminopimeloyl-D-alanyl-D-alanine. UDP-N-acetylmuramoyl-L-alanyl-D-glutamyl-6-carboxy-L-lysyl-D-alanyl-D-alanine + di-trans,poly-cis-Undecaprenyl phosphate <=> UMP + Undecaprenyl-diphospho-N-acetylmuramoyl-L-alanyl-D-glutamyl-meso-2,6-diaminopimeloyl-D-alanyl-D-alanine (R05630, EC 2.7.8.13). Catalysed by phospho-N-acetylmuramoyl-pentapeptide-transferase: mraY (SAI4T8_1008380).
- Undecaprenyl-diphospho-N-acetylmuramoyl-L-alanyl-D-glutamyl-meso-2,6-diaminopimeloyl-D-alanyl-D-alanine <=> Undecaprenyl-diphospho-N-acetylmuramoyl-(N-acetylglucosamine)-L-alanyl-D-glutamyl-meso-2,6-diaminopimeloyl-D-alanyl-D-alanine. Undecaprenyl-diphospho-N-acetylmuramoyl-L-alanyl-D-glutamyl-meso-2,6-diaminopimeloyl-D-alanyl-D-alanine + UDP-N-acetyl-alpha-D-glucosamine <=> Undecaprenyl-diphospho-N-acetylmuramoyl-(N-acetylglucosamine)-L-alanyl-D-glutamyl-meso-2,6-diaminopimeloyl-D-alanyl-D-alanine + UDP (R05032, EC 2.4.1.227). Catalysed by UDP-N-acetylglucosamine--N-acetylmuramyl-(pentapeptide) pyrophosphoryl-undecaprenol N-acetylglucosamine transferase: murG (SAI4T8_1010250).
- Sucrose <=> D-Glucose + D-Fructose. Sucrose + H2O <=> D-Fructose + D-Glucose (R00801, EC 3.2.1.20, 3.2.1.26). Catalysed by alpha-glucosidase: SAI4T8_1010960; beta-fructofuranosidase: scrB (SAI4T8_1014990).
- alpha,alpha'-Trehalose 6-phosphate <=> D-Glucose. H2O + alpha,alpha'-Trehalose 6-phosphate <=> D-Glucose + D-Glucose 6-phosphate (R00837, EC 3.2.1.93). Catalysed by trehalose-6-phosphate hydrolase: SAI4T8_1003490.
- D-Glucuronolactone <=> D-Glucarate. D-Glucuronolactone + NAD+ + 2 H2O <=> D-Glucarate + NADH + H+ (R02957, EC 1.2.1.3). Catalysed by aldehyde dehydrogenase (NAD+): SAI4T8_1001200, aldA.
- O-Succinyl-L-homoserine <=> 2-Oxobutanoate. O-Succinyl-L-homoserine + H2O <=> 2-Oxobutanoate + Succinate + Ammonia (R00999, EC 2.5.1.48). Catalysed by cystathionine gamma-synthase: SAI4T8_1002770.
- O-Succinyl-L-homoserine <=> L-Homocysteine. O-Succinyl-L-homoserine + Hydrogen sulfide <=> L-Homocysteine + Succinate (R01288, EC 2.5.1.48). Catalysed by cystathionine gamma-synthase: SAI4T8_1002770.
- Indole-3-acetaldehyde <=> Indole-3-acetate. Indole-3-acetaldehyde + NAD+ + H2O <=> Indole-3-acetate + NADH + H+ (R02678, EC 1.2.1.3). Catalysed by aldehyde dehydrogenase (NAD+): SAI4T8_1001200, aldA.
- 3-Hydroxyanthranilate <=> Cinnavalininate. 2 3-Hydroxyanthranilate + 4 Oxygen <=> Cinnavalininate + 2 Superoxide + 2 Hydrogen peroxide + 2 H+ (R02670, EC 1.11.1.6). Catalysed by catalase: katA (SAI4T8_1009590).
- Nicotinate D-ribonucleotide <=> Nicotinate. Nicotinate D-ribonucleotide + Diphosphate + ADP + Orthophosphate <=> Nicotinate + 5-Phospho-alpha-D-ribose 1-diphosphate + ATP + H2O + H+ (R01724, EC 6.3.4.21). Catalysed by nicotinate phosphoribosyltransferase: SAI4T8_1014520.
- Nicotinate D-ribonucleoside <=> Nicotinate. Nicotinate D-ribonucleoside + Orthophosphate <=> Nicotinate + alpha-D-Ribose 1-phosphate + H+ (R02295, EC 2.4.2.1). Catalysed by purine-nucleoside phosphorylase: SAI4T8_1000910, deoD.
- NAD+ <=> NADP+. ATP + NAD+ <=> ADP + NADP+ (R00104, EC 2.7.1.23). Catalysed by NAD+ kinase: ppnK (SAI4T8_1007080).
- NAD+ <=> Nicotinamide. NAD+ + Histone N6-acetyl-L-lysine + H2O <=> Nicotinamide + Histone-L-lysine + O-Acetyl-ADP-ribose + H+ (R10633, EC 2.3.1.286). Catalysed by NAD-dependent protein deacetylase/lipoamidase: SAI4T8_1016370.
- NAD+ <=> Nicotinamide. NAD+ + Protein N6-acetyl-L-lysine + H2O <=> Nicotinamide + Protein lysine + O-Acetyl-ADP-ribose + H+ (R10634, EC 2.3.1.286). Catalysed by NAD-dependent protein deacetylase/lipoamidase: SAI4T8_1016370.
- dGDP <=> dGTP. dGTP + Pyruvate <=> dGDP + Phosphoenolpyruvate (R01858, EC 2.7.1.40). Catalysed by pyruvate kinase: pykA.
- dGDP <=> dGMP. ATP + dGMP <=> ADP + dGDP (R02090, EC 2.7.4.8). Catalysed by guanylate kinase: SAI4T8_1008600.
- dCDP <=> dCMP. ATP + dCMP <=> ADP + dCDP (R01665, EC 2.7.4.25). Catalysed by CMP/dCMP kinase: cmk.
- Links Enzyme N6-(lipoyl)lysine + 4-Methyl-2-oxopentanoate and [Dihydrolipoyllysine-residue (2-methylpropanoyl)transferase] S-(3-methylbutanoyl)dihydrolipoyllysine. 4-Methyl-2-oxopentanoate + Enzyme N6-(lipoyl)lysine <=> [Dihydrolipoyllysine-residue (2-methylpropanoyl)transferase] S-(3-methylbutanoyl)dihydrolipoyllysine + CO2 (R01702, EC 1.2.4.4). Catalysed by 2-oxoisovalerate dehydrogenase E1 component subunit alpha: bfmBAA; 2-oxoisovalerate dehydrogenase E1 component subunit beta: bfmBAB.
- L-Alanine <=> Pyruvate. L-Alanine + NAD+ + H2O <=> Pyruvate + Ammonia + NADH + H+ (R00396, EC 1.4.1.1). Catalysed by alanine dehydrogenase: ald2 (SAI4T8_1010400), ald (SAI4T8_1012480).
- L-Alanine <=> D-Alanine (R00401, EC 5.1.1.1). Catalysed by alanine racemase: alr1 (SAI4T8_1010120), alr (SAI4T8_1015250).
- 2,3-Dihydroxytoluene <=> 2-Hydroxy-6-keto-2,4-heptadienoate. 2,3-Dihydroxytoluene + Oxygen <=> 2-Hydroxy-6-keto-2,4-heptadienoate (R04089, EC 1.13.11.2). Catalysed by catechol 2,3-dioxygenase: SAI4T8_1018780.
- Formate <=> CO2. Formate + NAD+ <=> H+ + CO2 + NADH (R00519, EC 1.17.1.9). Catalysed by formate dehydrogenase: fdh (SAI4T8_1001270); formate dehydrogenase major subunit: SAI4T8_1017050.
- L-Citrulline <=> L-Arginine. L-Arginine + H2O <=> L-Citrulline + Ammonia (R00552, EC 3.5.3.6). Catalysed by arginine deiminase: arcA (SAI4T8_1019730).
- N(omega)-Hydroxyarginine <=> Nitric oxide. 2 N(omega)-Hydroxyarginine + Reduced flavodoxin + 2 Oxygen <=> 2 L-Citrulline + 2 Nitric oxide + Oxidized flavodoxin + 2 H2O (R11713, EC 1.14.14.47). Catalysed by nitric-oxide synthase, bacterial: SAI4T8_1014530.
- D-Arginine <=> 5-Guanidino-2-oxopentanoate. D-Arginine + 2-Oxo acid <=> 5-Guanidino-2-oxopentanoate + D-Amino acid (R02924, EC 2.6.1.21). Catalysed by D-alanine transaminase: SAI4T8_1012860.
- L-Arginine <=> N(omega)-Hydroxyarginine. 2 L-Arginine + 2 Reduced flavodoxin + 2 Oxygen <=> 2 N(omega)-Hydroxyarginine + 2 Oxidized flavodoxin + 2 H2O (R11712, EC 1.14.14.47). Catalysed by nitric-oxide synthase, bacterial: SAI4T8_1014530.
- L-Citrulline <=> L-Arginine. 2 L-Arginine + 3 Reduced flavodoxin + 4 Oxygen <=> 2 L-Citrulline + 2 Nitric oxide + 3 Oxidized flavodoxin + 4 H2O (R11711, EC 1.14.14.47). Catalysed by nitric-oxide synthase, bacterial: SAI4T8_1014530.
- Indole <=> L-Tryptophan. L-Serine + Indole <=> L-Tryptophan + H2O (R00674, EC 4.2.1.20). Catalysed by tryptophan synthase alpha chain: trpA; tryptophan synthase beta chain: trpB.
- Pyridoxamine phosphate <=> Pyridoxamine. ATP + Pyridoxamine <=> ADP + Pyridoxamine phosphate (R02493, EC 2.7.1.35). Catalysed by pyridoxine kinase: SAI4T8_1004460.
- D-Gluconic acid <=> 6-Phospho-D-gluconate. ATP + D-Gluconic acid <=> ADP + 6-Phospho-D-gluconate (R01737, EC 2.7.1.12). Catalysed by gluconokinase: gntK (SAI4T8_1018640).
- O-Phospho-L-serine <=> L-Cysteine. O-Phospho-L-serine + Hydrogen sulfide <=> L-Cysteine + Orthophosphate (R07274, EC 2.5.1.47). Catalysed by cysteine synthase: cysK.
- Thiamine <=> 5-(2-Hydroxyethyl)-4-methylthiazole + 4-Amino-5-hydroxymethyl-2-methylpyrimidine. Thiamine + H2O <=> 4-Amino-5-hydroxymethyl-2-methylpyrimidine + 5-(2-Hydroxyethyl)-4-methylthiazole + H+ (R02133, EC 3.5.99.2). Catalysed by thiaminase (transcriptional activator TenA): tenA (SAI4T8_1015450).
- 4-Amino-5-aminomethyl-2-methylpyrimidine <=> 4-Amino-5-hydroxymethyl-2-methylpyrimidine. 4-Amino-5-aminomethyl-2-methylpyrimidine + H2O <=> 4-Amino-5-hydroxymethyl-2-methylpyrimidine + Ammonia (R09993, EC 3.5.99.2). Catalysed by thiaminase (transcriptional activator TenA): tenA.
- Thymine <=> Thymidine. Thymidine + Orthophosphate <=> Thymine + 2-Deoxy-D-ribose 1-phosphate (R01570, EC 2.4.2.2). Catalysed by pyrimidine-nucleoside phosphorylase: pdp.
- Thymidine <=> dTMP. ATP + Thymidine <=> ADP + dTMP (R01567, EC 2.7.1.21). Catalysed by thymidine kinase: tdk (SAI4T8_1015620).
- 7,8-Diaminononanoate <=> 8-Amino-7-(carboxyamino)nonanoate. 7,8-Diaminononanoate + CO2 <=> 8-Amino-7-(carboxyamino)nonanoate (R12933, EC 6.3.3.3). Catalysed by dethiobiotin synthetase: bioD.
- 3-Hydroxypimeloyl-CoA <=> 3-Oxopimeloyl-CoA. 3-Hydroxypimeloyl-CoA + NAD+ <=> 3-Oxopimeloyl-CoA + NADH + H+ (R05305, EC 1.1.1.35). Catalysed by 3-hydroxyacyl-CoA dehydrogenase: SAI4T8_1001770.
- 3-Oxopimeloyl-CoA <=> Glutaryl-CoA. 3-Oxopimeloyl-CoA + CoA <=> Glutaryl-CoA + Acetyl-CoA (R05586, EC 2.3.1.16). Catalysed by acetyl-CoA acyltransferase: SAI4T8_1001760.
- Biotin <=> Biotinyl-5'-AMP. ATP + Biotin <=> Diphosphate + Biotinyl-5'-AMP (R01074, EC 6.3.4.15). Catalysed by BirA family transcriptional regulator, biotin operon repressor / biotin---[acetyl-CoA-carboxylase] ligase: SAI4T8_1010520.
- Biotinyl-5'-AMP <=> Holo-[carboxylase]. Biotinyl-5'-AMP + Apo-[carboxylase] <=> AMP + Holo-[carboxylase] (R05145, EC 6.3.4.15). Catalysed by BirA family transcriptional regulator, biotin operon repressor / biotin---[acetyl-CoA-carboxylase] ligase: SAI4T8_1010520.
- Urea <=> HCO3-. Urea + 2 H2O <=> HCO3- + 2 Ammonia (R13420, EC 3.5.1.5). Catalysed by urease subunit alpha: ureC (SAI4T8_1016910).
- Maltose <=> D-Glucose. Maltose + H2O <=> 2 D-Glucose (R00028, EC 3.2.1.20). Catalysed by alpha-glucosidase: SAI4T8_1010960.
- Tetrahydrobiopterin <=> 7,8-Dihydrobiopterin. Tetrahydrobiopterin + NADP+ <=> 7,8-Dihydrobiopterin + NADPH + H+ (R11765, EC 1.5.1.3). Catalysed by dihydrofolate reductase: SAI4T8_1010310.
- N-Acetylneuraminate <=> N-Acetyl-D-mannosamine. N-Acetylneuraminate <=> N-Acetyl-D-mannosamine + Pyruvate (R01811, EC 4.1.3.3). Catalysed by N-acetylneuraminate lyase: nanA (SAI4T8_1002410).
- Reduced FMN <=> FMN. Reduced FMN + NADP+ <=> FMN + NADPH + H+ (R05706, EC 1.5.1.38). Catalysed by FMN reductase: SAI4T8_1002600; FMN reductase (NADPH): SAI4T8_1002890.
- L-Ribulose 5-phosphate <=> L-Ribulose. ATP + L-Ribulose <=> ADP + L-Ribulose 5-phosphate (R02439, EC 2.7.1.16). Catalysed by L-ribulokinase: araB.
- Molybdoenzyme molybdenum cofactor <=> Guanylyl molybdenum cofactor. Molybdoenzyme molybdenum cofactor + GTP <=> Guanylyl molybdenum cofactor + Diphosphate (R11581, EC 2.7.7.77). Catalysed by molybdenum cofactor guanylyltransferase: mobA (SAI4T8_1016750).
- 5-Oxoproline <=> L-Glutamate. ATP + 5-Oxoproline + 2 H2O <=> ADP + Orthophosphate + L-Glutamate (R00251, EC 3.5.2.9). Catalysed by 5-oxoprolinase (ATP-hydrolysing) subunit A: SAI4T8_1011670.
- Propanoate <=> Propanoyl-CoA. ATP + Propanoate + CoA <=> AMP + Diphosphate + Propanoyl-CoA (R00925, EC 6.2.1.1). Catalysed by acetyl-CoA synthetase: acs, SAI4T8_1019490.
- Propanoate <=> Propanoyl-CoA. Acetyl-CoA + Propanoate <=> Acetate + Propanoyl-CoA (R00928, EC 2.8.3.1). Catalysed by propionate CoA-transferase: SAI4T8_1001800.
- Propanoate <=> Propanoyl phosphate. ATP + Propanoate <=> ADP + Propanoyl phosphate (R01353, EC 2.7.2.1). Catalysed by acetate kinase: ackA.
- D-Tagatose 6-phosphate <=> D-Tagatose 1,6-bisphosphate. D-Tagatose 6-phosphate + ATP <=> D-Tagatose 1,6-bisphosphate + ADP (R03236, EC 2.7.1.11, 2.7.1.144). Catalysed by 6-phosphofructokinase 1: pfkA; tagatose 6-phosphate kinase: lacC (SAI4T8_1016340).
- D-Tagatose 1,6-bisphosphate <=> D-Glyceraldehyde 3-phosphate. D-Tagatose 1,6-bisphosphate <=> Glycerone phosphate + D-Glyceraldehyde 3-phosphate (R01069, EC 4.1.2.40). Catalysed by tagatose 1,6-diphosphate aldolase: lacD (SAI4T8_1016330).
- D-Tagatose 6-phosphate <=> D-Tagatose 1,6-bisphosphate. CTP + D-Tagatose 6-phosphate <=> CDP + D-Tagatose 1,6-bisphosphate (R03237, EC 2.7.1.11). Catalysed by 6-phosphofructokinase 1: pfkA.
- D-Tagatose 6-phosphate <=> D-Tagatose 1,6-bisphosphate. UTP + D-Tagatose 6-phosphate <=> UDP + D-Tagatose 1,6-bisphosphate (R03238, EC 2.7.1.11). Catalysed by 6-phosphofructokinase 1: pfkA.
- D-Tagatose 6-phosphate <=> D-Tagatose 1,6-bisphosphate. ITP + D-Tagatose 6-phosphate <=> IDP + D-Tagatose 1,6-bisphosphate (R03239, EC 2.7.1.11). Catalysed by 6-phosphofructokinase 1: pfkA.
- myo-Inositol 4-phosphate <=> myo-Inositol. myo-Inositol 4-phosphate + H2O <=> myo-Inositol + Orthophosphate (R01186, EC 3.1.3.25). Catalysed by myo-inositol-1(or 4)-monophosphatase: SAI4T8_1007880, SAI4T8_1017070.
- Glycerone <=> Glycerone phosphate. Phosphoenolpyruvate + Glycerone <=> Pyruvate + Glycerone phosphate (R01012, EC 2.7.1.121). Catalysed by phosphoenolpyruvate---glycerone phosphotransferase subunit DhaK: SAI4T8_1005020; phosphoenolpyruvate---glycerone phosphotransferase subunit DhaL: SAI4T8_1005030.
- 4-Aminobutyraldehyde <=> 4-Aminobutanoate. 4-Aminobutyraldehyde + NADP+ + H2O <=> 4-Aminobutanoate + NADPH + H+ (R01986, EC 1.2.1.3). Catalysed by aldehyde dehydrogenase (NAD+): SAI4T8_1001200, aldA.
- 4-Aminobutyraldehyde <=> 4-Aminobutanoate. 4-Aminobutyraldehyde + NAD+ + H2O <=> 4-Aminobutanoate + NADH + H+ (R02549, EC 1.2.1.3). Catalysed by aldehyde dehydrogenase (NAD+): SAI4T8_1001200, aldA.
- 3,4-Dihydroxymandelaldehyde <=> 3,4-Dihydroxyphenylethyleneglycol. 3,4-Dihydroxyphenylethyleneglycol + NAD+ <=> 3,4-Dihydroxymandelaldehyde + NADH + H+ (R04880, EC 1.1.1.1). Catalysed by acetaldehyde dehydrogenase / alcohol dehydrogenase: adhE; alcohol dehydrogenase, propanol-preferring: SAI4T8_1004670.
- L-Glutamate 5-semialdehyde <=> L-Glutamate. L-Glutamate 5-semialdehyde + NAD+ + H2O <=> L-Glutamate + NADH + H+ (R00245, EC 1.2.1.88). Catalysed by 1-pyrroline-5-carboxylate dehydrogenase: rocA.
- 3'-Phosphoadenylyl sulfate <=> Adenylyl sulfate. 3'-Phosphoadenylyl sulfate + H2O <=> Adenylyl sulfate + Orthophosphate (R00508, EC 3.1.3.7). Catalysed by bifunctional oligoribonuclease and PAP phosphatase NrnA: SAI4T8_1012440.
